SRR9274617.asm1 (Gibbons-Lab/2021_microbiome_course_data): Purine and Pyrimidine Biosynthesis
Organism: an organism or community that the file does not name
29 reactions and 31 genes.
The model file names no subsystems; reactions are grouped by the subsystem or pathway that their identifiers have in BiGG, VMH, KEGG or MetaCyc, so a group may be only a fragment of its pathway.

reaction | equation | compartment | EC | gene rule | PMID
Adenylosuccinate synthase | L-Aspartate + GTP + IMP => N6-(1,2-Dicarboxyethyl)-AMP + GDP + 2 H+ + Phosphate | cytosol | 6.3.4.4 | k141_10_74 | -
Adenylsuccinate lyase | N6-(1,2-Dicarboxyethyl)-AMP <=> AMP + Fumarate | cytosol | 4.3.2.2 | k141_26_121 or k141_28_87 | -
Adenylosuccinate lyase | (S)-2-[5-Amino-1-(5-phospho-D-ribosyl)imidazole-4-carboxamido]succinate <=> 5-Amino-1-(5-Phospho-D-ribosyl)imidazole-4-carboxamide + Fumarate | cytosol | 4.3.2.2 | k141_26_121 or k141_28_87 | -
Phosphoribosylaminoimidazolecarboxamide formyltransferase | 10-Formyltetrahydrofolate + 5-Amino-1-(5-Phospho-D-ribosyl)imidazole-4-carboxamide <=> 5-Formamido-1-(5-phospho-D-ribosyl)imidazole-4-carboxamide + 5,6,7,8-Tetrahydrofolate | cytosol | 2.1.2.3 | k141_37_216 | -
IMP cyclohydrolase | H2O + IMP <=> 5-Formamido-1-(5-phospho-D-ribosyl)imidazole-4-carboxamide | cytosol | 2.1.2.3, 3.5.4.10 | k141_37_216 | -
Phosphoribosylglycinamide formyltransferase | 10-Formyltetrahydrofolate + N1-(5-Phospho-D-ribosyl)glycinamide <=> N2-Formyl-N1-(5-phospho-D-ribosyl)glycinamide + H+ + 5,6,7,8-Tetrahydrofolate | cytosol | 2.1.2.2 | k141_26_151 or k141_26_157 or k141_26_158 | -
Phosphoribosylformylglycinamidine synthase | ATP + N2-Formyl-N1-(5-phospho-D-ribosyl)glycinamide + L-Glutamine + H2O => ADP + 2-(Formamido)-N1-(5-phospho-D-ribosyl)acetamidine + L-Glutamate + 2 H+ + Phosphate | cytosol | 6.3.5.3 | k141_26_153 | -
Phosphoribosylaminoimidazole synthase | ATP + 2-(Formamido)-N1-(5-phospho-D-ribosyl)acetamidine => ADP + 5-amino-1-(5-phospho-D-ribosyl)imidazole + H+ + Phosphate | cytosol | 6.3.3.1 | k141_26_157 or k141_26_158 | -
Phosphoribosylaminoimidazole carboxylase | 5-amino-1-(5-phospho-D-ribosyl)imidazole + ATP + Bicarbonate => 5-phosphoribosyl-5-carboxyaminoimidazole + ADP + H+ + Phosphate | cytosol | 6.3.4.18 | k141_26_161 or k141_26_162 | -
Phosphoribosylaminoimidazole carboxylase (mutase rxn) | 5-amino-1-(5-phospho-D-ribosyl)imidazole-4-carboxylate <=> 5-phosphoribosyl-5-carboxyaminoimidazole | cytosol | 5.4.99.18 | k141_26_162 | -
Fumarate dependent DHORD | (S)-Dihydroorotate + Fumarate => Orotate + Succinate | cytosol | 1.3.98.1 | k141_8_1 | -
Orotate phosphoribosyltransferase | Orotidine 5'-phosphate + Diphosphate <=> Orotate + 5-Phospho-alpha-D-ribose 1-diphosphate | cytosol | 2.4.2.10 | k141_37_171 | -
Glutamine phosphoribosyldiphosphate amidotransferase | L-Glutamine + H2O + 5-Phospho-alpha-D-ribose 1-diphosphate => L-Glutamate + Diphosphate + 5-Phospho-beta-D-ribosylamine | cytosol | 2.4.2.14 | k141_26_156 | -
Phosphoribosylglycinamide synthase | ATP + Glycine + 5-Phospho-beta-D-ribosylamine <=> ADP + N1-(5-Phospho-D-ribosyl)glycinamide + H+ + Phosphate | cytosol | 6.3.4.13 | k141_26_157 or k141_26_158 | -
GAR transformylase-T | ATP + Formate + N1-(5-Phospho-D-ribosyl)glycinamide => ADP + N2-Formyl-N1-(5-phospho-D-ribosyl)glycinamide + H+ + Phosphate | cytosol | 2.1.2.- | k141_26_151 | -
Aspartate carbamoyltransferase | L-Aspartate + Carbamoyl phosphate => N-Carbamoyl-L-aspartate + H+ + Phosphate | cytosol | 2.1.3.2 | k141_26_140 or k141_37_165 | -
Dihydroorotase | (S)-Dihydroorotate + H2O <=> N-Carbamoyl-L-aspartate + H+ | cytosol | 3.5.2.3 | k141_37_165 or k141_37_167 | -
CTP synthase (glutamine) | ATP + L-Glutamine + H2O + UTP => ADP + CTP + L-Glutamate + 2 H+ + Phosphate | cytosol | 6.3.4.2 | k141_37_112 | -
Dihydoorotic acid dehydrogenase (quinone8) | (S)-Dihydroorotate + Ubiquinone-8 => Orotate + Ubiquinol-8 | cytosol | - | k141_37_170 or k141_8_1 | -
Dihydroorotic acid (menaquinone-8) | (S)-Dihydroorotate + Menaquinone 8 => Menaquinol 8 + Orotate | cytosol | - | k141_37_170 or k141_8_1 or (k141_37_169 and k141_37_170) | -
Dihydoorotic acid dehydrogenase  irreversible | (S)-Dihydroorotate + O2 => Hydrogen peroxide + Orotate | cytosol | 1.3.99.11 | k141_37_170 | -
IMP dehydrogenase | H2O + IMP + NAD+ => H+ + NADH + Xanthosine 5'-phosphate | cytosol | 1.1.1.205 | k141_26_226 or k141_37_182 or (k141_26_226 and k141_37_182) | -
GMP synthase | ATP + Ammonium + Xanthosine 5'-phosphate => AMP + GMP + 2 H+ + Diphosphate | cytosol | 6.3.5.2 | k141_37_88 or k141_41_42 | -
Guanylate kinase  GMPdATP | DATP + GMP <=> DADP + GDP | cytosol | 2.7.4.8 | k141_26_138 | -
GMP synthase | ATP + L-Glutamine + H2O + Xanthosine 5'-phosphate => AMP + L-Glutamate + GMP + 2 H+ + Diphosphate | cytosol | 6.3.5.2 | k141_37_88 or k141_41_42 | -
Orotidine-5'-phosphate decarboxylase | H+ + Orotidine 5'-phosphate => CO2 + UMP | cytosol | 4.1.1.23 | k141_26_139 or k141_37_168 or k141_37_171 | -
Phosphoribosylaminoimidazolesuccinocarboxamide synthase | 5-amino-1-(5-phospho-D-ribosyl)imidazole-4-carboxylate + L-Aspartate + ATP => (S)-2-[5-Amino-1-(5-phospho-D-ribosyl)imidazole-4-carboxamido]succinate + ADP + H+ + Phosphate | cytosol | 6.3.2.6 | k141_26_152 | -
YUMP synthetase | Alpha-D-Ribose 5-phosphate + Uracil <=> H2O + Pseudouridine 5 phosphate | cytosol | - | k141_26_200 or k141_30_58 or k141_37_219 or (k141_37_219 and k141_43_180) | -
MNXR70450 | H2O + NAD+ + Uracil <=> Barbiturate + H+ + NADH | cytosol | - | - | -

Genes: k141_26_121, k141_28_87, k141_10_74, k141_37_216, k141_26_161, k141_26_162, k141_26_140, k141_37_165, k141_37_112, k141_37_170, k141_8_1, k141_37_169, k141_37_167, k141_26_151, k141_26_157, k141_26_158, k141_26_138, k141_26_156, k141_37_88, k141_41_42, k141_26_226, k141_37_182, k141_26_139, k141_37_168, k141_37_171, k141_26_152, k141_26_153, k141_26_200, k141_30_58, k141_37_219, k141_43_180